AGORA2 Variovorax paradoxus 4MFCol3 1: Nitrogen metabolism
Organism: Variovorax paradoxus 4MFCol3 1
7 reactions and 3 genes.

1. carbamate hydro-lyase (CBMTHL), EC 4.2.1.104
   Cyanate + H2O → Carbamate  (cytosol)
   Genes: D461_RS0103835

2. carbamate hydro-lyase (CBMTHL2), EC 4.2.1.104
   Carbamate + 2 H+ ⇌ CO2 + Ammonium  (cytosol)
   Genes: D461_RS0103835

3. Cyanate C-N-lyase (CYNTCNL)
   Cyanate + H+ + Bicarbonate ⇌ Carbamate + CO2  (cytosol)
   Genes: D461_RS0103835

4. Nitrous-oxide:(acceptor) oxidoreductase (NO-forming), periplasmatic (N2OOpp)
   Menaquinol 8 [cytosol] + 2 Nitric oxide [periplasm] ⇌ H2O [periplasm] + Menaquinone 8 [cytosol] + Nitrous oxide [periplasm]

5. nitric oxide dioxygenase (NODOx), EC 1.14.12.17
   NADH + 2 Nitric oxide + 2 O2 → H+ + NAD+ + 2 Nitrate  (cytosol)
   Genes: D461_RS0129360

6. nitric oxide dioxygenase (NODOy), EC 1.14.12.17
   NADPH + 2 Nitric oxide + 2 O2 → H+ + NADP+ + 2 Nitrate  (cytosol)
   Genes: D461_RS0129360

7. Ureidoglycolate hydrolase (UGLYCH), EC 3.5.3.19
   H2O + 2 H+ + (-)-Ureidoglycolate → CO2 + glyoxylate + 2 Ammonium  (cytosol)
   Genes: D461_RS0107385

Genes: D461_RS0103835, D461_RS0129360, D461_RS0107385